Cardiolipin Biosynthesis CL(i-13:0/i-14:0/i-16:0/i-16:0) (SMP0057729, PW058654)

Organism: Homo sapiens
Category: Disease

Summary
Cardiolipin (CL) is an important component of the inner mitochondrial membrane where it constitutes about 20% of the total lipid composition. It is essential for the optimal function of numerous enzymes that are involved in mitochondrial energy metabolism. (Wikipedia) Cardiolipin biosynthesis occurs mainly in the mitochondria, but there also exists an alternative synthesis route for CDP-diacylglycerol that takes place in the endoplasmic reticulum. This second route may supplement this pathway. All membrane-localized enzymes are coloured dark green in the image. First, dihydroxyacetone phosphate (or glycerone phosphate) from glycolysis is used by the cytosolic enzyme glycerol-3-phosphate dehydrogenase [NAD(+)] to synthesize sn-glycerol 3-phosphate. Second, the mitochondrial outer membrane enzyme glycerol-3-phosphate acyltransferase esterifies an acyl-group to the sn-1 position of sn-glycerol 3-phosphate to form 1-acyl-sn-glycerol 3-phosphate (lysophosphatidic acid or LPA). Third, the enzyme 1-acyl-sn-glycerol-3-phosphate acyltransferase converts LPA into phosphatidic acid (PA or 1,2-diacyl-sn-glycerol 3-phosphate) by esterifying an acyl-group to the sn-2 position of the glycerol backbone. PA is then transferred to the inner mitochondrial membrane to continue cardiolipin synthesis. Fourth, magnesium-dependent phosphatidate cytidylyltransferase catalyzes the conversion of PA into CDP-diacylglycerol. Fifth, CDP-diacylglycerol--glycerol-3-phosphate 3-phosphatidyltransferase synthesizes phosphatidylglycerophosphate (PGP). Sixth, phosphatidylglycerophosphatase and protein-tyrosine phosphatase dephosphorylates PGP to form phosphatidylglycerol (PG). Last, cardiolipin synthase catalyzes the synthesis of cardiolipin by transferring a phosphatidyl group from a second CDP-diacylglycerol to PG. It requires a divalent metal cation cofactor. Newly synthesized cardiolipins undergo remodeling, a process carried out by the enzyme tafazzin. A mutated tafazzin gene disrupts this post-synthetic remodeling and causes Barth syndrome (BTHS), an X-linked human disease (PMID: 16973164). BTHS patients seem to lack acyl specificity and consequently, many potential cardiolipin species can exist (PMID: 16226238).

Proteins
Phosphatidate cytidylyltransferase 2 (CDS2, O95674); Cardiolipin synthase (CRLS1, Q9UJA2); CDP-diacylglycerol--glycerol-3-phosphate 3-phosphatidyltransferase, mitochondrial (PGS1, Q32NB8); Glycerol-3-phosphate acyltransferase 1, mitochondrial (GPAM, Q9HCL2); Glycerol-3-phosphate dehydrogenase [NAD(+)], cytoplasmic (GPD1, P21695); Phosphatidylglycerophosphatase and protein-tyrosine phosphatase 1 (PTPMT1, Q8WUK0); 1-acyl-sn-glycerol-3-phosphate acyltransferase epsilon (AGPAT5, Q9NUQ2)

Metabolites
CDP-DG(i-13:0/i-14:0); CDP-DG(i-16:0/i-16:0); CL(i-13:0/i-14:0/i-16:0/i-16:0); Coenzyme A; Cytidine monophosphate; Cytidine triphosphate; Dihydroxyacetone phosphate; Glycerol 3-phosphate; Hydrogen Ion; Isotetradecanoyl-CoA; Isotridecanoyl-CoA; LPA(i-13:0/0:0); NAD; NADH; PA(i-13:0/i-14:0); PG(i-13:0/i-14:0); PGP(i-13:0/i-14:0); Phosphate; Pyrophosphate; Water

Reactions
1. NADH + Dihydroxyacetone phosphate + Hydrogen Ion => NAD + Glycerol 3-phosphate; catalysed by Glycerol-3-phosphate dehydrogenase [NAD(+)], cytoplasmic (GPD1)
2. Isotridecanoyl-CoA + Glycerol 3-phosphate => Coenzyme A + LPA(i-13:0/0:0); catalysed by Glycerol-3-phosphate acyltransferase 1, mitochondrial (GPAM)
3. LPA(i-13:0/0:0) + Isotetradecanoyl-CoA => Coenzyme A + PA(i-13:0/i-14:0); catalysed by 1-acyl-sn-glycerol-3-phosphate acyltransferase epsilon (AGPAT5)
4. Cytidine triphosphate + PA(i-13:0/i-14:0) => CDP-DG(i-13:0/i-14:0) + Pyrophosphate; catalysed by Phosphatidate cytidylyltransferase 2 (CDS2); EC 2.7.7.41
5. CDP-DG(i-13:0/i-14:0) + Glycerol 3-phosphate => Cytidine monophosphate + PGP(i-13:0/i-14:0); catalysed by CDP-diacylglycerol--glycerol-3-phosphate 3-phosphatidyltransferase, mitochondrial (PGS1); EC 2.7.8.5
6. Water + PGP(i-13:0/i-14:0) => Phosphate + PG(i-13:0/i-14:0); catalysed by Phosphatidylglycerophosphatase and protein-tyrosine phosphatase 1 (PTPMT1)
7. CDP-DG(i-16:0/i-16:0) + PG(i-13:0/i-14:0) => Cytidine monophosphate + CL(i-13:0/i-14:0/i-16:0/i-16:0); catalysed by Cardiolipin synthase (CRLS1)

Linked pathways
Glycolysis via Dihydroxyacetone phosphate

References
PMID 16678169, PMID 21173190, PMID 22409430, PMID 18238778, PMID 16460752, PMID 24549054, PMID 7772607, PMID 14702039, PMID 17974005